Lactobacillus plantarum strain K35 (Tjmoutinho/Lactobacillus): Transport
Organism: Lactiplantibacillus plantarum
109 reactions and 121 genes.
The model file names no subsystems; reactions are grouped by the subsystem or pathway that their identifiers have in BiGG, VMH, KEGG or MetaCyc, so a group may be only a fragment of its pathway.

1. hydrogenase (ubiquinone-8: 2 protons) (rxn10118_c), EC 1.18.99.1
   2 H+ [cytosol] + H2 [cytosol] + Ubiquinone-8 [cytosol] -> 2 H+ [extracellular] + Ubiquinol-8 [cytosol]
   Genes: 1590_._326_._peg_._1032

2. L-methionine R-oxide transport via ABC system (rxn05614_c)
   H2O [cytosol] + ATP [cytosol] + L-methionine R-oxide [extracellular] -> ADP [cytosol] + Phosphate [cytosol] + H+ [cytosol] + L-methionine R-oxide [cytosol]
   Genes: (1590_._326_._peg_._1312 or 1590_._326_._peg_._319) and (1590_._326_._peg_._1313 or 1590_._326_._peg_._1876 or 1590_._326_._peg_._318)

3. Lead (Pb+2) ABC transporter (rxn10344_c)
   H2O [cytosol] + ATP [cytosol] + Pb [cytosol] -> ADP [cytosol] + Phosphate [cytosol] + H+ [cytosol] + Pb [extracellular]
   Genes: 1590_._326_._peg_._1798 or 1590_._326_._peg_._1826 or 1590_._326_._peg_._3305

4. glycine transport in/out via proton symport (rxn05582_c), EC 2.A.3.1.-
   Glycine [extracellular] + H+ [extracellular] <-> Glycine [cytosol] + H+ [cytosol]
   Genes: 1590_._326_._peg_._1555 or 1590_._326_._peg_._1806 or 1590_._326_._peg_._939

5. oligopeptide-transporting ATPase (rxn05542_c), EC 3.6.3.23, 3.A.1.5.-
   H2O [cytosol] + ATP [cytosol] + L-alanylglycine [extracellular] -> ADP [cytosol] + Phosphate [cytosol] + H+ [cytosol] + L-alanylglycine [cytosol]
   Genes: 1590_._326_._peg_._1726 or 1590_._326_._peg_._1724 or 1590_._326_._peg_._1725 or (1590_._326_._peg_._1195 or 1590_._326_._peg_._1722 or 1590_._326_._peg_._2737 or 1590_._326_._peg_._2797 or 1590_._326_._peg_._3190 or 1590_._326_._peg_._507 or 1590_._326_._peg_._508)

6. Dipeptide transport via ABC system (ala-thr) (rxn05545_c), EC 3.A.1.5.-
   H2O [cytosol] + ATP [cytosol] + ala-L-Thr-L [extracellular] -> ADP [cytosol] + Phosphate [cytosol] + H+ [cytosol] + ala-L-Thr-L [cytosol]
   Genes: 1590_._326_._peg_._1726 or 1590_._326_._peg_._1724 or 1590_._326_._peg_._1725 or (1590_._326_._peg_._1195 or 1590_._326_._peg_._1722 or 1590_._326_._peg_._2737 or 1590_._326_._peg_._2797 or 1590_._326_._peg_._3190 or 1590_._326_._peg_._507 or 1590_._326_._peg_._508)

7. Dipeptide transport via ABC system (ala-glu) (rxn05541_c), EC 3.A.1.5.-
   H2O [cytosol] + ATP [cytosol] + ala-L-glu-L [extracellular] -> ADP [cytosol] + Phosphate [cytosol] + H+ [cytosol] + ala-L-glu-L [cytosol]
   Genes: 1590_._326_._peg_._1726 or 1590_._326_._peg_._1724 or 1590_._326_._peg_._1725 or (1590_._326_._peg_._1195 or 1590_._326_._peg_._1722 or 1590_._326_._peg_._2737 or 1590_._326_._peg_._2797 or 1590_._326_._peg_._3190 or 1590_._326_._peg_._507 or 1590_._326_._peg_._508)

8. salicin transport via PEP:Pyr PTS (rxn05647_c)
   Phosphoenolpyruvate [cytosol] + Salicin [extracellular] <-> Pyruvate [cytosol] + Salicin-6P [cytosol]
   Genes: (1590_._326_._peg_._2127 or 1590_._326_._peg_._2131 or 1590_._326_._peg_._35 or 1590_._326_._peg_._755 or 1590_._326_._peg_._774) and (1590_._326_._peg_._2127 or 1590_._326_._peg_._2131 or 1590_._326_._peg_._755 or 1590_._326_._peg_._774) and (1590_._326_._peg_._2127 or 1590_._326_._peg_._2131 or 1590_._326_._peg_._755 or 1590_._326_._peg_._774) and 1590_._326_._peg_._1733

9. D-glucosamine transport via PEP:Pyr PTS (rxn05569_c)
   Phosphoenolpyruvate [cytosol] + GLUM [extracellular] <-> Pyruvate [cytosol] + D-Glucosamine phosphate [cytosol]
   Genes: 1590_._326_._peg_._1733

10. D-fructose transport via PEP:Pyr PTS (rxn05560_c)
   Phosphoenolpyruvate [cytosol] + D-Fructose [extracellular] <-> Pyruvate [cytosol] + D-fructose-1-phosphate [cytosol]
   Genes: 1590_._326_._peg_._1733 and 1590_._326_._peg_._3407 and 1590_._326_._peg_._3407 and 1590_._326_._peg_._3407

11. mannitol transport via PEP:Pyr PTS (rxn05617_c)
   Phosphoenolpyruvate [cytosol] + D-Mannitol [extracellular] <-> Pyruvate [cytosol] + D-mannitol-1-phosphate [cytosol]
   Genes: 1590_._326_._peg_._1733 and 1590_._326_._peg_._533 and 1590_._326_._peg_._533 and 1590_._326_._peg_._535

12. maltose transport via PEP:Pyr PTS (rxn05607_c)
   Phosphoenolpyruvate [cytosol] + Maltose [extracellular] <-> Pyruvate [cytosol] + maltose-6-phosphate [cytosol]
   Genes: 1590_._326_._peg_._1733

13. sucrose transport via PEP:Pyr PTS (rxn05655_c)
   Phosphoenolpyruvate [cytosol] + Sucrose [extracellular] <-> Pyruvate [cytosol] + 6-Phosphosucrose [cytosol]
   Genes: (1590_._326_._peg_._495 or 1590_._326_._peg_._651) and (1590_._326_._peg_._495 or 1590_._326_._peg_._651) and 1590_._326_._peg_._1733

14. Galactitol transport via PEP:Pyr PTS (rxn05567_c)
   Phosphoenolpyruvate [cytosol] + Dulcose [extracellular] <-> Pyruvate [cytosol] + Galactitol 1-phosphate [cytosol]
   Genes: 1590_._326_._peg_._1733 and 1590_._326_._peg_._2149 and 1590_._326_._peg_._2150

15. N-Acetyl-D-glucosamine transport via PEP:Pyr PTS (rxn05485_c)
   Phosphoenolpyruvate [cytosol] + N-Acetyl-D-glucosamine [extracellular] <-> Pyruvate [cytosol] + N-Acetyl-D-glucosamine 6-phosphate [cytosol]
   Genes: (1590_._326_._peg_._1405 or 1590_._326_._peg_._3231) and (1590_._326_._peg_._1405 or 1590_._326_._peg_._3231) and 1590_._326_._peg_._1733

16. arbutin transport via PEP:Pyr PTS (rxn05501_c)
   Phosphoenolpyruvate [cytosol] + Ursin [extracellular] <-> Pyruvate [cytosol] + Arbutin-6P [cytosol]
   Genes: (1590_._326_._peg_._2127 or 1590_._326_._peg_._2131 or 1590_._326_._peg_._35 or 1590_._326_._peg_._755 or 1590_._326_._peg_._774) and (1590_._326_._peg_._2127 or 1590_._326_._peg_._2131 or 1590_._326_._peg_._755 or 1590_._326_._peg_._774) and (1590_._326_._peg_._2127 or 1590_._326_._peg_._2131 or 1590_._326_._peg_._755 or 1590_._326_._peg_._774) and 1590_._326_._peg_._1733

17. D-sorbitol transport via PEP:Pyr PTS (rxn10184_c)
   Phosphoenolpyruvate [cytosol] + Sorbitol [extracellular] <-> Pyruvate [cytosol] + Sorbitol 6-phosphate [cytosol]
   Genes: 1590_._326_._peg_._1733 and 1590_._326_._peg_._2688 and 1590_._326_._peg_._2690

18. D-mannose transport via PEP:Pyr PTS (rxn05610_c)
   Phosphoenolpyruvate [cytosol] + D-Mannose [extracellular] <-> Pyruvate [cytosol] + D-mannose-6-phosphate [cytosol]
   Genes: 1590_._326_._peg_._810 or ((1590_._326_._peg_._808 or 1590_._326_._peg_._820 or 1590_._326_._peg_._821) and (1590_._326_._peg_._808 or 1590_._326_._peg_._820 or 1590_._326_._peg_._821) and 1590_._326_._peg_._1733 and 1590_._326_._peg_._809)

19. D-glucose transport via PEP:Pyr PTS (rxn05226_c)
   D-Glucose [extracellular] + Phosphoenolpyruvate [cytosol] <-> Pyruvate [cytosol] + D-glucose-6-phosphate [cytosol]
   Genes: 1590_._326_._peg_._1733

20. trehalose transport via PEP:Pyr PTS (rxn02005_c)
   Phosphoenolpyruvate [cytosol] + TRHL [extracellular] <-> Pyruvate [cytosol] + Trehalose 6-phosphate [cytosol]
   Genes: (1590_._326_._peg_._555 or 1590_._326_._peg_._556 or 1590_._326_._peg_._670) and (1590_._326_._peg_._555 or 1590_._326_._peg_._556 or 1590_._326_._peg_._670) and 1590_._326_._peg_._1733

21. cellobiose transport via PEP:Pyr PTS (rxn05518_c)
   Phosphoenolpyruvate [cytosol] + CELB [extracellular] <-> Pyruvate [cytosol] + cellobiose 6-phoshate [cytosol]
   Genes: ((1590_._326_._peg_._1055 or 1590_._326_._peg_._2122 or 1590_._326_._peg_._2912 or 1590_._326_._peg_._3034 or 1590_._326_._peg_._3035 or 1590_._326_._peg_._3038 or 1590_._326_._peg_._3268 or 1590_._326_._peg_._36 or 1590_._326_._peg_._577) and (1590_._326_._peg_._1120 or 1590_._326_._peg_._34)) or (1590_._326_._peg_._1121 or 1590_._326_._peg_._3267 or 1590_._326_._peg_._35)

22. Cadmium-translocating P-type ATPase (rxn05516_c), EC 3.6.3.3, 3.6.3.46, 3.A.3.-.-
   H2O [cytosol] + ATP [cytosol] + Cd2+ [cytosol] -> ADP [cytosol] + Phosphate [cytosol] + H+ [cytosol] + Cd2+ [extracellular]
   Genes: 1590_._326_._peg_._1798 or 1590_._326_._peg_._1826 or 1590_._326_._peg_._3305

23. ATP phosphohydrolase (glycerol-3-phosphate-importing) (rxn05158_c), EC 3.6.3.20, 7.6.2.j
   H2O [cytosol] + ATP [cytosol] + Glycerol-3-phosphate [extracellular] -> ADP [cytosol] + Phosphate [cytosol] + H+ [cytosol] + Glycerol-3-phosphate [cytosol]
   Genes: 1590_._326_._peg_._1761 or 1590_._326_._peg_._1760

24. H2Ot5 (rxn05319_c)
   H2O [cytosol] -> H2O [extracellular]

25. Na+/glutamate symport (rxn05298_c)
   L-Glutamate [extracellular] + Na+ [extracellular] <-> L-Glutamate [cytosol] + Na+ [cytosol]
   Genes: 1590_._326_._peg_._1622

26. L-arabinose transport via proton symport (rxn05500_c)
   H+ [extracellular] + L-Arabinose [extracellular] <-> H+ [cytosol] + L-Arabinose [cytosol]
   Genes: 1590_._326_._peg_._2159

27. oligopeptide-transporting ATPase (rxn05539_c), EC 3.6.3.23, 3.A.1.5.-
   H2O [cytosol] + ATP [cytosol] + Cys-Gly [extracellular] -> ADP [cytosol] + Phosphate [cytosol] + H+ [cytosol] + Cys-Gly [cytosol]
   Genes: 1590_._326_._peg_._1726 or 1590_._326_._peg_._1724 or 1590_._326_._peg_._1725 or (1590_._326_._peg_._1195 or 1590_._326_._peg_._1722 or 1590_._326_._peg_._2737 or 1590_._326_._peg_._2797 or 1590_._326_._peg_._3190 or 1590_._326_._peg_._507 or 1590_._326_._peg_._508)

28. D-gluconate transport via proton symport, reversible (rxn05571_c)
   H+ [extracellular] + GLCN [extracellular] <-> H+ [cytosol] + GLCN [cytosol]
   Genes: 1590_._326_._peg_._1712 or 1590_._326_._peg_._385

29. Ammonia transport via diffusion (rxn05466_c)
   NH3 [extracellular] <-> NH3 [cytosol]
   Genes: 1590_._326_._peg_._2968

30. iron (II) transport via ABC system (rxn05555_c)
   H2O [cytosol] + ATP [cytosol] + Fe2+ [extracellular] -> ADP [cytosol] + Phosphate [cytosol] + H+ [cytosol] + Fe2+ [cytosol]
   Genes: 1590_._326_._peg_._103

31. oligopeptide-transporting ATPase (rxn05535_c), EC 3.6.3.23, 3.A.1.5.-
   H2O [cytosol] + ATP [cytosol] + Gly-Met [extracellular] -> ADP [cytosol] + Phosphate [cytosol] + H+ [cytosol] + Gly-Met [cytosol]
   Genes: 1590_._326_._peg_._1726 or 1590_._326_._peg_._1724 or 1590_._326_._peg_._1725 or (1590_._326_._peg_._1195 or 1590_._326_._peg_._1722 or 1590_._326_._peg_._2737 or 1590_._326_._peg_._2797 or 1590_._326_._peg_._3190 or 1590_._326_._peg_._507 or 1590_._326_._peg_._508)

32. phosphate-transporting ATPase (rxn05145_c), EC 3.6.3.27, 3.A.1.7.-, 7.3.2.1
   H2O [cytosol] + ATP [cytosol] + Phosphate [extracellular] <-> ADP [cytosol] + 2 Phosphate [cytosol] + H+ [cytosol]
   Genes: (1590_._326_._peg_._3145 or 1590_._326_._peg_._3156) and (1590_._326_._peg_._3159 or 1590_._326_._peg_._3160) and 1590_._326_._peg_._3157 and 1590_._326_._peg_._3158

33. nonpolar-amino-acid-transporting ATPase (rxn05219_c), EC 3.6.3.22
   H2O [cytosol] + ATP [cytosol] + L-Methionine [extracellular] -> ADP [cytosol] + Phosphate [cytosol] + L-Methionine [cytosol] + H+ [cytosol]
   Genes: (1590_._326_._peg_._1312 or 1590_._326_._peg_._319) and (1590_._326_._peg_._1313 or 1590_._326_._peg_._1876 or 1590_._326_._peg_._318)

34. cytochrome oxidase bo3 (ubiquinol-8: 2.5 protons) (rxn10113_c)
   0.5 O2 [cytosol] + 2.5 H+ [cytosol] + Ubiquinol-8 [cytosol] -> H2O [cytosol] + 2.5 H+ [extracellular] + Ubiquinone-8 [cytosol]
   Genes: 1590_._326_._peg_._1032 and 1590_._326_._peg_._1033

35. Choline ABC transport (rxn05184_c)
   H2O [cytosol] + ATP [cytosol] + Choline sulfate [extracellular] -> ADP [cytosol] + Phosphate [cytosol] + H+ [cytosol] + Choline sulfate [cytosol]
   Genes: 1590_._326_._peg_._199

36. zinc transport via ABC system (rxn05150_c), EC 3.A.1.15.-, 7.2.2.s
   H2O [cytosol] + ATP [cytosol] + Zn2+ [extracellular] -> ADP [cytosol] + Phosphate [cytosol] + Zn2+ [cytosol] + H+ [cytosol]
   Genes: 1590_._326_._peg_._1149

37. choline transport via ABC system (rxn05159_c)
   H2O [cytosol] + ATP [cytosol] + Choline [extracellular] -> ADP [cytosol] + Phosphate [cytosol] + H+ [cytosol] + Choline [cytosol]
   Genes: 1590_._326_._peg_._199

38. oligopeptide-transporting ATPase (rxn05533_c), EC 3.6.3.23, 3.A.1.5.-
   H2O [cytosol] + ATP [cytosol] + ala-L-asp-L [extracellular] -> ADP [cytosol] + Phosphate [cytosol] + H+ [cytosol] + ala-L-asp-L [cytosol]
   Genes: 1590_._326_._peg_._1726 or 1590_._326_._peg_._1724 or 1590_._326_._peg_._1725 or (1590_._326_._peg_._1195 or 1590_._326_._peg_._1722 or 1590_._326_._peg_._2737 or 1590_._326_._peg_._2797 or 1590_._326_._peg_._3190 or 1590_._326_._peg_._507 or 1590_._326_._peg_._508)

39. Gly-Phe ABC transporters (rxn12850_c), EC 3.A.1.5.-
   H2O [cytosol] + ATP [cytosol] + Gly-Phe [extracellular] -> ADP [cytosol] + Phosphate [cytosol] + H+ [cytosol] + Gly-Phe [cytosol]
   Genes: 1590_._326_._peg_._1726 or 1590_._326_._peg_._1724 or 1590_._326_._peg_._1725 or (1590_._326_._peg_._1195 or 1590_._326_._peg_._1722 or 1590_._326_._peg_._2737 or 1590_._326_._peg_._2797 or 1590_._326_._peg_._3190 or 1590_._326_._peg_._507 or 1590_._326_._peg_._508)

40. D-serine transport via proton symport (rxn05649_c), EC 2.A.3.1.-
   H+ [extracellular] + D-Serine [extracellular] <-> H+ [cytosol] + D-Serine [cytosol]
   Genes: 1590_._326_._peg_._1555 or 1590_._326_._peg_._1806 or 1590_._326_._peg_._939

41. SERt2 (rxn05307_c), EC 2.A.42.-.-
   L-Serine [extracellular] + H+ [extracellular] <-> L-Serine [cytosol] + H+ [cytosol]
   Genes: (1590_._326_._peg_._1555 or 1590_._326_._peg_._1806 or 1590_._326_._peg_._939) or 1590_._326_._peg_._1168

42. D-xylose transport in via proton symport (rxn05671_c)
   H+ [extracellular] + Xylose [extracellular] <-> H+ [cytosol] + Xylose [cytosol]
   Genes: 1590_._326_._peg_._2159 or (1590_._326_._peg_._2953 or 1590_._326_._peg_._392)

43. ferrichrome transport via ABC system (rxn05188_c)
   H2O [cytosol] + ATP [cytosol] + Ferrichrome [extracellular] -> ADP [cytosol] + Phosphate [cytosol] + H+ [cytosol] + Ferrichrome [cytosol]
   Genes: 1590_._326_._peg_._3352

44. D-methionine transport via ABC system (rxn05183_c), EC 7.4.2.j
   H2O [cytosol] + ATP [cytosol] + D-Methionine [extracellular] -> ADP [cytosol] + Phosphate [cytosol] + H+ [cytosol] + D-Methionine [cytosol]
   Genes: (1590_._326_._peg_._1312 or 1590_._326_._peg_._319) and (1590_._326_._peg_._1313 or 1590_._326_._peg_._1876 or 1590_._326_._peg_._318)

45. Butyro-betaine ABC transport (rxn05193_c)
   H2O [cytosol] + ATP [cytosol] + Butyro-betaine [extracellular] -> ADP [cytosol] + Phosphate [cytosol] + H+ [cytosol] + Butyro-betaine [cytosol]
   Genes: (1590_._326_._peg_._2371 or 1590_._326_._peg_._2983) and (1590_._326_._peg_._2372 or 1590_._326_._peg_._2983) and (1590_._326_._peg_._2373 or 1590_._326_._peg_._2984)

46. Gly-Cys ABC transporters (rxn12848_c), EC 3.A.1.5.-
   H2O [cytosol] + ATP [cytosol] + Gly-Cys [extracellular] -> ADP [cytosol] + Phosphate [cytosol] + H+ [cytosol] + Gly-Cys [cytosol]
   Genes: 1590_._326_._peg_._1726 or 1590_._326_._peg_._1724 or 1590_._326_._peg_._1725 or (1590_._326_._peg_._1195 or 1590_._326_._peg_._1722 or 1590_._326_._peg_._2737 or 1590_._326_._peg_._2797 or 1590_._326_._peg_._3190 or 1590_._326_._peg_._507 or 1590_._326_._peg_._508)

47. Xanthine ion-coupled transport (rxn05202_c), EC 2.A.40.-.-
   H+ [extracellular] + XAN [extracellular] <-> H+ [cytosol] + XAN [cytosol]
   Genes: 1590_._326_._peg_._1543

48. oligopeptide-transporting ATPase (rxn05547_c), EC 3.6.3.23, 3.A.1.5.-
   H2O [cytosol] + ATP [cytosol] + Gly-Gln [extracellular] -> ADP [cytosol] + Phosphate [cytosol] + H+ [cytosol] + Gly-Gln [cytosol]
   Genes: 1590_._326_._peg_._1726 or 1590_._326_._peg_._1724 or 1590_._326_._peg_._1725 or (1590_._326_._peg_._1195 or 1590_._326_._peg_._1722 or 1590_._326_._peg_._2737 or 1590_._326_._peg_._2797 or 1590_._326_._peg_._3190 or 1590_._326_._peg_._507 or 1590_._326_._peg_._508)

49. allantoin transport in via proton symport (rxn05682_c)
   H+ [extracellular] + Allantoin [extracellular] <-> H+ [cytosol] + Allantoin [cytosol]
   Genes: 1590_._326_._peg_._1835

50. riboflavin transport in via proton symport (rxn05645_c)
   H+ [extracellular] + Riboflavin [extracellular] <-> H+ [cytosol] + Riboflavin [cytosol]
   Genes: 1590_._326_._peg_._2403

51. D-alanine transport via proton symport (rxn05494_c), EC 2.A.3.1.-
   H+ [extracellular] + D-Alanine [extracellular] <-> H+ [cytosol] + D-Alanine [cytosol]
   Genes: (1590_._326_._peg_._1555 or 1590_._326_._peg_._1806 or 1590_._326_._peg_._939) or (1590_._326_._peg_._1555 or 1590_._326_._peg_._1806 or 1590_._326_._peg_._939)

52. D-galactose transport in via proton symport (rxn05566_c)
   H+ [extracellular] + Galactose [extracellular] <-> H+ [cytosol] + Galactose [cytosol]
   Genes: 1590_._326_._peg_._2159

53. cytosine transport in via proton symport (rxn05527_c)
   H+ [extracellular] + Cytosine [extracellular] <-> H+ [cytosol] + Cytosine [cytosol]
   Genes: 1590_._326_._peg_._1835

54. Na+/malate symporter (rxn05207_c)
   L-Malate [extracellular] + Na+ [extracellular] <-> L-Malate [cytosol] + Na+ [cytosol]
   Genes: 1590_._326_._peg_._1013 or 1590_._326_._peg_._2769

55. a-ketoglutarate/malate translocator, extracellular (rxn09699_c)
   2-Oxoglutarate [cytosol] + L-Malate [extracellular] <-> 2-Oxoglutarate [extracellular] + L-Malate [cytosol]
   Genes: 1590_._326_._peg_._1002

56. Transport of a-ketoglutarate, extracellular (rxn05493_c), EC 2.A.1.6.-
   2-Oxoglutarate [extracellular] + H+ [extracellular] <-> 2-Oxoglutarate [cytosol] + H+ [cytosol]
   Genes: 1590_._326_._peg_._1013 or 1590_._326_._peg_._2769

57. Maltose permease MAL31 (rxn05605_c), EC 2.A.56.-.-
   H+ [extracellular] + L-Malate [extracellular] <-> H+ [cytosol] + L-Malate [cytosol]
   Genes: 1590_._326_._peg_._1013 or 1590_._326_._peg_._2769

58. K(+)-importing ATPase (rxn10168_c), EC 3.6.3.10, 3.6.3.12, 7.2.2.d
   H2O [cytosol] + ATP [cytosol] + K+ [extracellular] -> ADP [cytosol] + Phosphate [cytosol] + H+ [cytosol] + K+ [cytosol]
   Genes: 1590_._326_._peg_._1944 or 1590_._326_._peg_._1945 or 1590_._326_._peg_._1943

59. Thiamine transporter (rxn09657_c)
   H+ [extracellular] + Thiamin [extracellular] <-> H+ [cytosol] + Thiamin [cytosol]
   Genes: 1590_._326_._peg_._1835

60. L-lactate reversible transport via proton symport (rxn05602_c)
   H+ [extracellular] + L-Lactate [extracellular] <-> H+ [cytosol] + L-Lactate [cytosol]
   Genes: 1590_._326_._peg_._942

61. L-lysine reversible transport via proton symport (rxn09674_c)
   L-Lysine [extracellular] + H+ [extracellular] <-> L-Lysine [cytosol] + H+ [cytosol]
   Genes: 1590_._326_._peg_._415

62. Glycine betaine transport via ABC system (rxn05181_c), EC 3.A.1.12.-
   H2O [cytosol] + ATP [cytosol] + BET [extracellular] -> ADP [cytosol] + Phosphate [cytosol] + H+ [cytosol] + BET [cytosol]
   Genes: ((1590_._326_._peg_._2371 or 1590_._326_._peg_._2983) and (1590_._326_._peg_._2372 or 1590_._326_._peg_._2983) and (1590_._326_._peg_._2373 or 1590_._326_._peg_._2984)) or (1590_._326_._peg_._2373 or 1590_._326_._peg_._2984)

63. Gly-Try ABC transporters (rxn12851_c), EC 3.A.1.5.-
   H2O [cytosol] + ATP [cytosol] + Gly-Tyr [extracellular] -> ADP [cytosol] + Phosphate [cytosol] + H+ [cytosol] + Gly-Tyr [cytosol]
   Genes: 1590_._326_._peg_._1726 or 1590_._326_._peg_._1724 or 1590_._326_._peg_._1725 or (1590_._326_._peg_._1195 or 1590_._326_._peg_._1722 or 1590_._326_._peg_._2737 or 1590_._326_._peg_._2797 or 1590_._326_._peg_._3190 or 1590_._326_._peg_._507 or 1590_._326_._peg_._508)

64. ATP phosphohydrolase (ferric-ion-transporting) (rxn05195_c), EC 3.6.3.30, 7.2.2.e
   H2O [cytosol] + ATP [cytosol] + fe3 [extracellular] -> ADP [cytosol] + Phosphate [cytosol] + H+ [cytosol] + fe3 [cytosol]

65. Proton sodium antiport (rxn05209_c)
   H+ [cytosol] + Na+ [extracellular] <-> H+ [extracellular] + Na+ [cytosol]
   Genes: (1590_._326_._peg_._1629 or 1590_._326_._peg_._2379 or 1590_._326_._peg_._3002) or (1590_._326_._peg_._1468 or 1590_._326_._peg_._1517 or 1590_._326_._peg_._694 or 1590_._326_._peg_._771) or (1590_._326_._peg_._1468 or 1590_._326_._peg_._1517 or 1590_._326_._peg_._694 or 1590_._326_._peg_._771)

66. manganese transport in via proton symport (rxn05618_c), EC 2.A.55.-.-
   Mn2+ [extracellular] + H+ [extracellular] -> Mn2+ [cytosol] + H+ [cytosol]
   Genes: 1590_._326_._peg_._2348 or 1590_._326_._peg_._2902 or 1590_._326_._peg_._3252

67. cobalt transport in/out via permease (no H+) (rxn10474_c)
   Co2+ [cytosol] <-> Co2+ [extracellular]
   Genes: 1590_._326_._peg_._3497

68. arsenobetaine transport in via ABC system (rxn05504_c)
   H2O [cytosol] + ATP [cytosol] + ARSENOBETAINE [extracellular] -> ADP [cytosol] + Phosphate [cytosol] + H+ [cytosol] + ARSENOBETAINE [cytosol]
   Genes: (1590_._326_._peg_._2371 or 1590_._326_._peg_._2983) and (1590_._326_._peg_._2372 or 1590_._326_._peg_._2983) and (1590_._326_._peg_._2373 or 1590_._326_._peg_._2984)

69. L-methionine S-oxide transport via ABC system (rxn05613_c)
   H2O [cytosol] + ATP [cytosol] + L-Methionine S-oxide [extracellular] -> ADP [cytosol] + Phosphate [cytosol] + H+ [cytosol] + L-Methionine S-oxide [cytosol]
   Genes: (1590_._326_._peg_._1312 or 1590_._326_._peg_._319) and (1590_._326_._peg_._1313 or 1590_._326_._peg_._1876 or 1590_._326_._peg_._318)

70. Mercury (Hg+2) ABC transporter (rxn10343_c)
   H2O [cytosol] + ATP [cytosol] + Hg2+ [cytosol] -> ADP [cytosol] + Phosphate [cytosol] + H+ [cytosol] + Hg2+ [extracellular]
   Genes: 1590_._326_._peg_._1798 or 1590_._326_._peg_._1826 or 1590_._326_._peg_._3305

71. oligopeptide-transporting ATPase (rxn05544_c), EC 3.6.3.23, 3.A.1.5.-
   H2O [cytosol] + ATP [cytosol] + Ala-Leu [extracellular] -> ADP [cytosol] + Phosphate [cytosol] + H+ [cytosol] + Ala-Leu [cytosol]
   Genes: 1590_._326_._peg_._1726 or 1590_._326_._peg_._1724 or 1590_._326_._peg_._1725 or (1590_._326_._peg_._1195 or 1590_._326_._peg_._1722 or 1590_._326_._peg_._2737 or 1590_._326_._peg_._2797 or 1590_._326_._peg_._3190 or 1590_._326_._peg_._507 or 1590_._326_._peg_._508)

72. oligopeptide-transporting ATPase (rxn05537_c), EC 3.6.3.23
   H2O [cytosol] + ATP [cytosol] + gly-asp-L [extracellular] -> ADP [cytosol] + Phosphate [cytosol] + H+ [cytosol] + gly-asp-L [cytosol]
   Genes: 1590_._326_._peg_._1726 or 1590_._326_._peg_._1724 or 1590_._326_._peg_._1725 or (1590_._326_._peg_._1195 or 1590_._326_._peg_._1722 or 1590_._326_._peg_._2737 or 1590_._326_._peg_._2797 or 1590_._326_._peg_._3190 or 1590_._326_._peg_._507 or 1590_._326_._peg_._508)

73. cytochrome oxidase bd (menaquinol-8: 2 protons) (rxn10806_c)
   0.5 O2 [cytosol] + 2 H+ [cytosol] + Menaquinol 8 [cytosol] -> H2O [cytosol] + 2 H+ [extracellular] + Menaquinone 8 [cytosol]
   Genes: 1590_._326_._peg_._1032 or 1590_._326_._peg_._1033

74. monosaccharide-transporting ATPase (rxn05160_c), EC 3.6.3.17
   H2O [cytosol] + ATP [cytosol] + D-Ribose [extracellular] -> ADP [cytosol] + Phosphate [cytosol] + H+ [cytosol] + D-Ribose [cytosol]
   Genes: 1590_._326_._peg_._2694

75. Hypoxanthine ion-coupled transport (rxn05201_c)
   H+ [extracellular] + HYXN [extracellular] <-> H+ [cytosol] + HYXN [cytosol]
   Genes: 1590_._326_._peg_._1545 or 1590_._326_._peg_._724

76. Crotono-betaine ABC transport (rxn05192_c)
   H2O [cytosol] + ATP [cytosol] + crotonobetaine [extracellular] -> ADP [cytosol] + Phosphate [cytosol] + H+ [cytosol] + crotonobetaine [cytosol]
   Genes: (1590_._326_._peg_._2371 or 1590_._326_._peg_._2983) and (1590_._326_._peg_._2372 or 1590_._326_._peg_._2983) and (1590_._326_._peg_._2373 or 1590_._326_._peg_._2984)

77. Dipeptide transport via ABC system (gly-pro-L) (rxn05538_c), EC 3.A.1.5.-
   H2O [cytosol] + ATP [cytosol] + gly-pro-L [extracellular] -> ADP [cytosol] + Phosphate [cytosol] + H+ [cytosol] + gly-pro-L [cytosol]
   Genes: 1590_._326_._peg_._1726 or 1590_._326_._peg_._1724 or 1590_._326_._peg_._1725 or (1590_._326_._peg_._1195 or 1590_._326_._peg_._1722 or 1590_._326_._peg_._2737 or 1590_._326_._peg_._2797 or 1590_._326_._peg_._3190 or 1590_._326_._peg_._507 or 1590_._326_._peg_._508)

78. Gly-Leu ABC transporters (rxn12849_c), EC 3.A.1.5.-
   H2O [cytosol] + ATP [cytosol] + Gly-Leu [extracellular] -> ADP [cytosol] + Phosphate [cytosol] + H+ [cytosol] + Gly-Leu [cytosol]
   Genes: 1590_._326_._peg_._1726 or 1590_._326_._peg_._1724 or 1590_._326_._peg_._1725 or (1590_._326_._peg_._1195 or 1590_._326_._peg_._1722 or 1590_._326_._peg_._2737 or 1590_._326_._peg_._2797 or 1590_._326_._peg_._3190 or 1590_._326_._peg_._507 or 1590_._326_._peg_._508)

79. Biotin ABC transporter (rxn05223_c)
   H2O [cytosol] + ATP [cytosol] + BIOT [extracellular] -> ADP [cytosol] + Phosphate [cytosol] + H+ [cytosol] + BIOT [cytosol]
   Genes: 1590_._326_._peg_._1949 or 1590_._326_._peg_._2958

80. ABC-type manganese permease complex (rxn05149_c), EC 3.6.3.35, 3.A.1.15.-, 7.2.2.c
   H2O [cytosol] + ATP [cytosol] + Mn2+ [extracellular] -> ADP [cytosol] + Phosphate [cytosol] + Mn2+ [cytosol] + H+ [cytosol]
   Genes: 1590_._326_._peg_._1008 and 1590_._326_._peg_._1009 and 1590_._326_._peg_._1010

81. O2 transport via diffusion (rxn05468_c)
   O2 [extracellular] <-> O2 [cytosol]

82. Dipeptide transport via ABC system (gly-glu) (rxn05534_c)
   H2O [cytosol] + ATP [cytosol] + gly-glu-L [extracellular] -> ADP [cytosol] + Phosphate [cytosol] + H+ [cytosol] + gly-glu-L [cytosol]
   Genes: 1590_._326_._peg_._1726 or 1590_._326_._peg_._1724 or 1590_._326_._peg_._1725 or (1590_._326_._peg_._1195 or 1590_._326_._peg_._1722 or 1590_._326_._peg_._2737 or 1590_._326_._peg_._2797 or 1590_._326_._peg_._3190 or 1590_._326_._peg_._507 or 1590_._326_._peg_._508)

83. oligopeptide-transporting ATPase (rxn05540_c), EC 3.6.3.23, 3.A.1.5.-
   H2O [cytosol] + ATP [cytosol] + Ala-Gln [extracellular] -> ADP [cytosol] + Phosphate [cytosol] + H+ [cytosol] + Ala-Gln [cytosol]
   Genes: 1590_._326_._peg_._1726 or 1590_._326_._peg_._1724 or 1590_._326_._peg_._1725 or (1590_._326_._peg_._1195 or 1590_._326_._peg_._1722 or 1590_._326_._peg_._2737 or 1590_._326_._peg_._2797 or 1590_._326_._peg_._3190 or 1590_._326_._peg_._507 or 1590_._326_._peg_._508)

84. Uracil permease (rxn05197_c), EC 2.A.40.-.-
   H+ [extracellular] + Uracil [extracellular] <-> H+ [cytosol] + Uracil [cytosol]
   Genes: 1590_._326_._peg_._1835 or 1590_._326_._peg_._1330

85. ATP phosphohydrolase (polar-amino-acid-importing) (rxn05155_c), EC 3.6.3.21, 7.4.2.1
   H2O [cytosol] + ATP [cytosol] + L-Glutamine [extracellular] -> ADP [cytosol] + Phosphate [cytosol] + L-Glutamine [cytosol] + H+ [cytosol]
   Genes: 1590_._326_._peg_._749

86. Dipeptide transport via ABC system (met-ala) (rxn05536_c), EC 3.A.1.5.-
   H2O [cytosol] + ATP [cytosol] + met-L-ala-L [extracellular] -> ADP [cytosol] + Phosphate [cytosol] + H+ [cytosol] + met-L-ala-L [cytosol]
   Genes: 1590_._326_._peg_._1726 or 1590_._326_._peg_._1724 or 1590_._326_._peg_._1725 or (1590_._326_._peg_._1195 or 1590_._326_._peg_._1722 or 1590_._326_._peg_._2737 or 1590_._326_._peg_._2797 or 1590_._326_._peg_._3190 or 1590_._326_._peg_._507 or 1590_._326_._peg_._508)

87. Dipeptide transport via ABC system (gly-asn) (rxn05546_c), EC 3.A.1.5.-
   H2O [cytosol] + ATP [cytosol] + gly-asn-L [extracellular] -> ADP [cytosol] + Phosphate [cytosol] + H+ [cytosol] + gly-asn-L [cytosol]
   Genes: 1590_._326_._peg_._1726 or 1590_._326_._peg_._1724 or 1590_._326_._peg_._1725 or (1590_._326_._peg_._1195 or 1590_._326_._peg_._1722 or 1590_._326_._peg_._2737 or 1590_._326_._peg_._2797 or 1590_._326_._peg_._3190 or 1590_._326_._peg_._507 or 1590_._326_._peg_._508)

88. Potassium uptake (rxn05206_c), EC 1.A.1.-.-
   K+ [extracellular] <-> K+ [cytosol]
   Genes: 1590_._326_._peg_._1574

89. oligopeptide-transporting ATPase (rxn05543_c), EC 3.6.3.23, 3.A.1.5.-
   H2O [cytosol] + ATP [cytosol] + Ala-His [extracellular] -> ADP [cytosol] + Phosphate [cytosol] + H+ [cytosol] + Ala-His [cytosol]
   Genes: 1590_._326_._peg_._1726 or 1590_._326_._peg_._1724 or 1590_._326_._peg_._1725 or (1590_._326_._peg_._1195 or 1590_._326_._peg_._1722 or 1590_._326_._peg_._2737 or 1590_._326_._peg_._2797 or 1590_._326_._peg_._3190 or 1590_._326_._peg_._507 or 1590_._326_._peg_._508)

90. thiamine transport via ABC system (rxn05177_c), EC 7.6.2.p
   H2O [cytosol] + ATP [cytosol] + Thiamin [extracellular] -> ADP [cytosol] + Phosphate [cytosol] + H+ [cytosol] + Thiamin [cytosol]
   Genes: 1590_._326_._peg_._522 and 1590_._326_._peg_._523

91. CO2 transporter via diffusion (rxn05467_c)
   CO2 [extracellular] <-> CO2 [cytosol]

92. Pantothenate sodium symporter (rxn10180_c)
   PAN [extracellular] + Na+ [extracellular] -> PAN [cytosol] + Na+ [cytosol]

93. Branched chain amino acid:H+ symporter (Isoleucine) (rxn05244_c)
   H+ [extracellular] + L-Isoleucine [extracellular] -> H+ [cytosol] + L-Isoleucine [cytosol]

94. Heme transport via ABC system (rxn05148_c)
   H2O [cytosol] + ATP [cytosol] + Heme [extracellular] -> ADP [cytosol] + Phosphate [cytosol] + Heme [cytosol] + H+ [cytosol]

95. Menaquinone transport (rxn12664_c)
   Menaquinone 7 [extracellular] -> Menaquinone 7 [cytosol]

96. chlorideion transport out via diffusion (rxn10473_c)
   Cl- [extracellular] -> Cl- [cytosol]

97. NADH dehydrogenase (demethylmenaquinone-8 & 2.8 protons) (rxn10124_c), EC 1.6.5.3
   NAD [cytosol] + 2.8 H+ [extracellular] + 2-Demethylmenaquinol 8 [cytosol] -> NADH [cytosol] + 3.8 H+ [cytosol] + 2-Demethylmenaquinone 8 [cytosol]

98. Octadecanoate transport via proton symport (rxn10161_c)
   H+ [extracellular] + ocdca [extracellular] -> H+ [cytosol] + ocdca [cytosol]

99. folate transport via proton simport (rxn05255_c)
   H+ [extracellular] + Folate [extracellular] -> H+ [cytosol] + Folate [cytosol]

100. NMN permease (rxn10181_c)
   Nicotinamide ribonucleotide [extracellular] -> Nicotinamide ribonucleotide [cytosol]

101. ATP-dependent permease AUS1 (rxn12860_c)
   Lanosterol [extracellular] -> Lanosterol [cytosol]

102. spermidine transport via ABC system (rxn05175_c), EC 3.6.3.31
   H2O [cytosol] + ATP [cytosol] + Spermidine [extracellular] -> ADP [cytosol] + Phosphate [cytosol] + H+ [cytosol] + Spermidine [cytosol]

103. sulfate transport in via proton symport (rxn05651_c), EC 2.A.53.-.-
   Sulfate [extracellular] + H+ [extracellular] -> Sulfate [cytosol] + H+ [cytosol]

104. L-valine transport in via proton symport (rxn05669_c)
   H+ [extracellular] + L-Valine [extracellular] -> H+ [cytosol] + L-Valine [cytosol]

105. calcium transport in/out via proton antiporter (rxn05514_c), EC 2.A.19.-.-
   Ca2+ [extracellular] + H+ [cytosol] -> Ca2+ [cytosol] + H+ [extracellular]

106. Copper transport via ABC system (rxn10481_c)
   H2O [cytosol] + ATP [cytosol] + Cu2+ [extracellular] -> ADP [cytosol] + Phosphate [cytosol] + Cu2+ [cytosol] + H+ [cytosol]
   Genes: 1590_._326_._peg_._1798 or 1590_._326_._peg_._1826 or 1590_._326_._peg_._3305

107. Copper-transporting ATPase (rxn05528_c), EC 3.6.3.-, 3.6.3.4, 3.A.3.-.-
   H2O [cytosol] + ATP [cytosol] + Cu2+ [cytosol] -> ADP [cytosol] + Phosphate [cytosol] + Cu2+ [extracellular] + H+ [cytosol]
   Genes: 1590_._326_._peg_._1798 or 1590_._326_._peg_._1826 or 1590_._326_._peg_._3305

108. Mg2+-importing ATPase (rxn10571_c), EC 3.6.3.2, 7.2.2.m
   H2O [cytosol] + ATP [cytosol] + Mg [extracellular] -> ADP [cytosol] + Phosphate [cytosol] + H+ [cytosol] + Mg [cytosol]

109. magnesium transport in/out via permease (no H+) (rxn05616_c), EC 1.A.35.-.-
   Mg [cytosol] <-> Mg [extracellular]
   Genes: 1590_._326_._peg_._3497

Genes: 1590_._326_._peg_._1032, 1590_._326_._peg_._1312, 1590_._326_._peg_._319, 1590_._326_._peg_._1313, 1590_._326_._peg_._1876, 1590_._326_._peg_._318, 1590_._326_._peg_._1798, 1590_._326_._peg_._1826, 1590_._326_._peg_._3305, 1590_._326_._peg_._1555, 1590_._326_._peg_._1806, 1590_._326_._peg_._939, 1590_._326_._peg_._1726, 1590_._326_._peg_._1724, 1590_._326_._peg_._1725, 1590_._326_._peg_._1195, 1590_._326_._peg_._1722, 1590_._326_._peg_._2737, 1590_._326_._peg_._2797, 1590_._326_._peg_._3190, 1590_._326_._peg_._507, 1590_._326_._peg_._508, 1590_._326_._peg_._2127, 1590_._326_._peg_._2131, 1590_._326_._peg_._35, 1590_._326_._peg_._755, 1590_._326_._peg_._774, 1590_._326_._peg_._1733, 1590_._326_._peg_._3407, 1590_._326_._peg_._1761, 1590_._326_._peg_._1760, 1590_._326_._peg_._1622, 1590_._326_._peg_._2159, 1590_._326_._peg_._533, 1590_._326_._peg_._535, 1590_._326_._peg_._1712, 1590_._326_._peg_._385, 1590_._326_._peg_._2968, 1590_._326_._peg_._103, 1590_._326_._peg_._3145, 1590_._326_._peg_._3156, 1590_._326_._peg_._3159, 1590_._326_._peg_._3160, 1590_._326_._peg_._3157, 1590_._326_._peg_._3158, 1590_._326_._peg_._1033, 1590_._326_._peg_._199, 1590_._326_._peg_._1149, 1590_._326_._peg_._495, 1590_._326_._peg_._651, 1590_._326_._peg_._2149, 1590_._326_._peg_._2150, 1590_._326_._peg_._1168, 1590_._326_._peg_._2953, 1590_._326_._peg_._392, 1590_._326_._peg_._3352, 1590_._326_._peg_._1405, 1590_._326_._peg_._3231, 1590_._326_._peg_._2371, 1590_._326_._peg_._2983, 1590_._326_._peg_._2372, 1590_._326_._peg_._2373, 1590_._326_._peg_._2984, 1590_._326_._peg_._1543, 1590_._326_._peg_._1835, 1590_._326_._peg_._2403, 1590_._326_._peg_._2688, 1590_._326_._peg_._2690, 1590_._326_._peg_._1002, 1590_._326_._peg_._1013, 1590_._326_._peg_._2769, 1590_._326_._peg_._1944, 1590_._326_._peg_._1945, 1590_._326_._peg_._1943, 1590_._326_._peg_._810, 1590_._326_._peg_._808, 1590_._326_._peg_._820, 1590_._326_._peg_._821, 1590_._326_._peg_._809, 1590_._326_._peg_._942, 1590_._326_._peg_._415, 1590_._326_._peg_._1629, 1590_._326_._peg_._2379, 1590_._326_._peg_._3002, 1590_._326_._peg_._1468, 1590_._326_._peg_._1517, 1590_._326_._peg_._694, 1590_._326_._peg_._771, 1590_._326_._peg_._2348, 1590_._326_._peg_._2902, 1590_._326_._peg_._3252, 1590_._326_._peg_._3497, 1590_._326_._peg_._555, 1590_._326_._peg_._556, 1590_._326_._peg_._670, 1590_._326_._peg_._2694, 1590_._326_._peg_._1545, 1590_._326_._peg_._724, 1590_._326_._peg_._1949, 1590_._326_._peg_._2958, 1590_._326_._peg_._1008, 1590_._326_._peg_._1009, 1590_._326_._peg_._1010, 1590_._326_._peg_._1330, 1590_._326_._peg_._749, 1590_._326_._peg_._1574, 1590_._326_._peg_._522, 1590_._326_._peg_._523, 1590_._326_._peg_._1055, 1590_._326_._peg_._2122, 1590_._326_._peg_._2912, 1590_._326_._peg_._3034, 1590_._326_._peg_._3035, 1590_._326_._peg_._3038, 1590_._326_._peg_._3268, 1590_._326_._peg_._36, 1590_._326_._peg_._577, 1590_._326_._peg_._1120, 1590_._326_._peg_._34, 1590_._326_._peg_._1121, 1590_._326_._peg_._3267